tetrahydromethanopterin biosynthesis in Enterobacter hormaechei
Subsystem of Enterobacter-Hormaechei (paromita98/RECONSTRUCTION-OF-GENOME-SCALE-METABOLIC-MODEL), a genome-scale metabolic model of Enterobacter hormaechei. It holds 4 reactions and 1 gene.

1. chorismate pyruvate-lyase (4-hydroxybenzoate-forming), EC 4.1.3.40
   Chorismate → Pyruvate + 4-Hydroxybenzoate  (cytosol)
   Genes: NZ_CP035385_1_312026_312520

2. 2-amino-4-hydroxy-6-(D-erythro-1,2,3-trihydroxypropyl)-7,8-dihydropteridine glycolaldehyde-lyase, EC 4.1.2.25
   Dihydroneopterin → Glycolaldehyde + 6-hydroxymethyl dihydropterin  (cytosol)

3. ATP:2-amino-4-hydroxy-6-hydroxymethyl-7,8-dihydropteridine 6'-pyrophosphotransferase, EC 2.7.6.3
   ATP + 6-hydroxymethyl dihydropterin → H+ + AMP + 2-Amino-4-hydroxy-6-hydroxymethyl-7-8-dihydropteridinediphosphate  (cytosol)

4. 2-amino-4-hydroxy-6-hydroxymethyldihydropteridine diphosphokinase, EC 2.7.6.3
   ATP + 2-amino-6-[1-hydroxyethyl]-7-methyl-7,8-dihydropterin → 2 H+ + AMP + [1-(2-amino-7-methyl-4-oxo-7,8-dihydro-3H-pteridin-6-yl)]ethyl diphosphate  (cytosol)